Path2Models BMID000000142626: Streptomycin biosynthesis
Organism: Yersinia enterocolitica subsp. palearctica serotype O:3 (strain DSM 13030 / CIP 106945 / Y11)
8 reactions and 9 genes.
The model assigns no subsystems; reactions are grouped by the KEGG pathway of their KEGG reaction, so a group may be only a fragment of its pathway. Arrows are two-way because the pipeline did not curate directions.

reaction | equation | compartment | EC | gene rule | PMID
ATP:D-glucose 6-phosphotransferase | H(+) + beta-D-glucose 6-phosphate(2-) + ADP <=> ATP + D-glucopyranose | intracellular | 2.7.1.1, 2.7.1.2 | glk | -
1D-myo-Inositol 3-phosphate phosphohydrolase | H2O + 1D-myo-inositol 3-phosphate(2-) <=> myo-inositol + phosphate | intracellular | 3.1.3.25 | Y11_RS04345 or suhB | -
myo-Inositol:NAD+ 2-oxidoreductase | H(+) + NADH(2-) + 2,4,6/3,5-pentahydroxycyclohexanone <=> myo-inositol + NAD(+) | intracellular | 1.1.1.18 | Y11_RS14975 | -
dTDP-6-deoxy-L-talose:NADP+ 4-oxidoreductase | H(+) + dTDP-4-dehydro-6-deoxy-L-mannose(2-) + NADPH <=> NADP(+) + dTDP-6-deoxy-beta-L-mannose | intracellular | 1.1.1.133, 1.1.1.134 | Y11_RS07840 | -
dTDP-4-dehydro-6-deoxy-D-glucose 3,5-epimerase | dTDP-4-dehydro-6-deoxy-L-mannose(2-) <=> dTDP-4-dehydro-6-deoxy-alpha-D-glucose | intracellular | 5.1.3.13 | rfbC | -
dTDPglucose 4,6-hydro-lyase | H2O + dTDP-4-dehydro-6-deoxy-alpha-D-glucose <=> dTDP-alpha-D-glucose | intracellular | 4.2.1.46 | rffG | -
dTTP:alpha-D-glucose-1-phosphate thymidylyltransferase | H(+) + diphosphate(3-) + dTDP-alpha-D-glucose <=> H(+) + dTTP(3-) + alpha-D-glucose 1-phosphate(2-) | intracellular | 2.7.7.24, 2.7.7.33 | rfbA or rfbA | -
alpha-D-Glucose 1-phosphate 1,6-phosphomutase | beta-D-glucose 6-phosphate(2-) <=> alpha-D-glucose 1-phosphate(2-) | intracellular | 5.4.2.2, 5.4.2.5 | pgm | -

Genes: glk, Y11_RS04345, suhB, Y11_RS07840, rfbC, rffG, rfbA, pgm, Y11_RS14975